Transport, Inner Membrane in an organism or community that the file does not name (part 2 of 3)
Subsystem of SRR9220534.asm1 (Gibbons-Lab/2021_microbiome_course_data), a genome-scale metabolic model of an organism or community that the file does not name. It holds 399 reactions and 326 genes.
The model file names no subsystems; reactions are grouped by the subsystem or pathway that their identifiers have in BiGG, VMH, KEGG or MetaCyc, so a group may be only a fragment of its pathway.

146. D-Glucosamine 6-phosphate transport via phosphate antiport (periplasm)
   D-Glucosamine 6-phosphate [periplasm] + 2 Phosphate [cytosol] -> D-Glucosamine 6-phosphate [cytosol] + 2 Phosphate [periplasm]
   Genes: k141_55_92

147. D-gluconate transport via proton symport, reversible (periplasm)
   D-Gluconate [periplasm] + H+ [periplasm] -> D-Gluconate [cytosol] + H+ [cytosol]
   Genes: k141_25_123 or k141_25_98 or k141_48_70

148. D-glucarate transport via proton symport, reversible (periplasm)
   D-Glucarate [periplasm] + H+ [periplasm] -> D-Glucarate [cytosol] + H+ [cytosol]
   Genes: k141_108_134 or k141_108_508 or k141_55_66 or k141_68_2

149. D-glucuronate transport via proton symport, reversible (periplasm)
   D-Glucuronate [periplasm] + H+ [periplasm] -> D-Glucuronate [cytosol] + H+ [cytosol]
   Genes: k141_108_479 or k141_46_40 or (k141_108_320 and k141_108_322)

150. D-glucose transport via ABC system (periplasm), EC 3.6.3.17
   ATP [cytosol] + D-Glucose [periplasm] + H2O [cytosol] -> ADP [cytosol] + D-Glucose [cytosol] + H+ [cytosol] + Phosphate [cytosol]
   Genes: (k141_25_85 and k141_25_86) or (k141_68_102 and k141_68_103 and k141_68_104)

151. D-glucose transport in via proton symport (periplasm)
   D-Glucose [periplasm] + H+ [periplasm] -> D-Glucose [cytosol] + H+ [cytosol]
   Genes: k141_108_307

152. L-glutamine transport via ABC system (periplasm), EC 3.6.3.21
   ATP [cytosol] + L-Glutamine [periplasm] + H2O [cytosol] -> ADP [cytosol] + L-Glutamine [cytosol] + H+ [cytosol] + Phosphate [cytosol]
   Genes: (k141_37_57 and k141_99_1) or (k141_30_81 and k141_30_82 and k141_30_83)

153. L-glutamate transport via ABC system (periplasm), EC 3.6.3.21
   ATP [cytosol] + L-Glutamate [periplasm] + H2O [cytosol] -> ADP [cytosol] + L-Glutamate [cytosol] + H+ [cytosol] + Phosphate [cytosol]
   Genes: (k141_50_77 and k141_50_78 and k141_50_79 and k141_50_80) or (k141_99_1 and k141_99_2 and k141_99_3 and k141_99_4)

154. 4-aminobutyrate/glutamate antiport (periplasm)
   4-Aminobutanoate [cytosol] + L-Glutamate [periplasm] <-> 4-Aminobutanoate [periplasm] + L-Glutamate [cytosol]
   Genes: k141_88_2

155. 4-aminobutyrate transport in via proton symport (periplasm)
   4-Aminobutanoate [periplasm] + H+ [periplasm] -> 4-Aminobutanoate [cytosol] + H+ [cytosol]
   Genes: k141_108_8

156. L-glutamate transport via proton symport, reversible (periplasm)
   L-Glutamate [periplasm] + H+ [periplasm] -> L-Glutamate [cytosol] + H+ [cytosol]
   Genes: k141_100_128 or k141_108_322

157. Na+/glutamate symport (periplasm)
   L-Glutamate [periplasm] + Sodium [periplasm] -> L-Glutamate [cytosol] + Sodium [cytosol]
   Genes: k141_108_322 or k141_76_23

158. Glyceraldehyde facilitated diffusion (periplasm)
   D-Glyceraldehyde [periplasm] <-> D-Glyceraldehyde [cytosol]
   Genes: k141_46_58

159. Glycine betaine transport via ABC system (periplasm)
   ATP [cytosol] + Glycine betaine [periplasm] + H2O [cytosol] -> ADP [cytosol] + Glycine betaine [cytosol] + H+ [cytosol] + Phosphate [cytosol]
   Genes: (k141_108_24 and k141_108_25) or (k141_68_122 and k141_68_123) or (k141_108_24 and k141_108_25 and k141_108_26) or (k141_68_121 and k141_68_122 and k141_68_123) or (k141_68_120 and k141_68_121 and k141_68_122 and k141_68_123)

160. Glycine betaine transport via proton symport (periplasm)
   Glycine betaine [periplasm] + H+ [periplasm] -> Glycine betaine [cytosol] + H+ [cytosol]
   Genes: k141_100_93 or k141_37_171

161. Betaine transport  sodium symport
   Glycine betaine [periplasm] + Sodium [periplasm] -> Glycine betaine [cytosol] + Sodium [cytosol]
   Genes: k141_6_8

162. Sn-Glycerol 2-phosphate transport via ABC system (periplasm)
   ATP [cytosol] + Glycerol 2-phosphate [periplasm] + H2O [cytosol] -> ADP [cytosol] + Glycerol 2-phosphate [cytosol] + H+ [cytosol] + Phosphate [cytosol]
   Genes: k141_25_83 and k141_25_84 and k141_25_85 and k141_25_86

163. Sn-Glycerol 3-phosphate transport via ABC system (periplasm), EC 3.6.3.20
   ATP [cytosol] + Glycerol 3-phosphate [periplasm] + H2O [cytosol] -> ADP [cytosol] + Glycerol 3-phosphate [cytosol] + H+ [cytosol] + Phosphate [cytosol]
   Genes: k141_25_83 and k141_25_84 and k141_25_85 and k141_25_86

164. Glycerol-3-phosphate : phosphate antiporter (periplasm)
   Glycerol 3-phosphate [periplasm] + Phosphate [cytosol] -> Glycerol 3-phosphate [cytosol] + Phosphate [periplasm]
   Genes: k141_68_9

165. D-glycerate transport via proton symport, reversible (periplasm)
   (R)-Glycerate [periplasm] + H+ [periplasm] -> (R)-Glycerate [cytosol] + H+ [cytosol]
   Genes: k141_108_134 or k141_108_508

166. Glycolate transport via proton symport, reversible (periplasm)
   Glycolate [periplasm] + H+ [periplasm] -> Glycolate [cytosol] + H+ [cytosol]
   Genes: k141_108_359 or k141_76_90

167. Glycolate transport via sodium symport (periplasm)
   Glycolate [periplasm] + Sodium [periplasm] -> Glycolate [cytosol] + Sodium [cytosol]
   Genes: k141_100_138

168. Glycerol transport via channel (periplasm)
   Glycerol [cytosol] <-> Glycerol [periplasm]
   Genes: k141_46_58 (can also be spontaneous)

169. Guanine transport in via proton symport (periplasm)
   Guanine [periplasm] + H+ [periplasm] -> Guanine [cytosol] + H+ [cytosol]
   Genes: k141_108_245 or k141_55_43 or k141_76_22 or k141_76_4

170. Guanine transport via diffusion (periplasm)
   Guanine [periplasm] <-> Guanine [cytosol]
   Genes: k141_100_141 or k141_108_242 or k141_76_22

171. H2O transport via diffusion (periplasm)
   H2O [periplasm] <-> H2O [cytosol]
   Genes: k141_30_8 (can also be spontaneous)

172. H2s transport (periplasm)
   Hydrogen sulfide [cytosol] -> Hydrogen sulfide [periplasm]
   Genes: none (spontaneous)

173. Hydrogen transport diffusion (periplasm)
   Hydrogen [periplasm] <-> Hydrogen [cytosol]
   Genes: (k141_18_43 and k141_64_33) (can also be spontaneous)

174. S 3 Hydroxyacetylthio acid transport diffusion C40   periplasm
   3 Hydroxy 4 acetylthiobutanoic acid [periplasm] <-> 3 Hydroxy 4 acetylthiobutanoic acid [cytosol]

175. 3-hydroxycinnamic acid transport via proton symport, reversible (periplasm)
   3-hydroxycinnamic acid [periplasm] + H+ [periplasm] -> 3-hydroxycinnamic acid [cytosol] + H+ [cytosol]
   Genes: k141_105_136

176. Hexanoate transport via proton symport, reversible (periplasm)
   H+ [periplasm] + Hexanoate (n-C6:0) [periplasm] -> H+ [cytosol] + Hexanoate (n-C6:0) [cytosol]
   Genes: k141_68_29

177. L-histidine transport via ABC system (periplasm), EC 3.6.3.21
   ATP [cytosol] + H2O [cytosol] + L-Histidine [periplasm] -> ADP [cytosol] + H+ [cytosol] + L-Histidine [cytosol] + Phosphate [cytosol]
   Genes: (k141_25_80 and k141_25_81 and k141_25_82) or (k141_64_56 and k141_64_57 and k141_64_58 and k141_64_59) or (k141_99_1 and k141_99_2 and k141_99_3 and k141_99_4)

178. L-histidine reversible transport via proton symport (periplasm)
   H+ [periplasm] + L-Histidine [periplasm] -> H+ [cytosol] + L-Histidine [cytosol]
   Genes: k141_25_62 or k141_75_89

179. L-homoserineserine efflux via proton symport
   H+ [periplasm] + L-Homoserine [cytosol] -> H+ [cytosol] + L-Homoserine [periplasm]
   Genes: k141_30_79 or k141_52_25

180. 3-(3-hydroxyphenyl)propionate transport via proton symport, reversible (periplasm)
   3-(3-hydroxy-phenyl)propionate [periplasm] + H+ [periplasm] -> 3-(3-hydroxy-phenyl)propionate [cytosol] + H+ [cytosol]
   Genes: k141_105_136

181. Hypoxanthine transport in via proton symport (periplasm)
   H+ [periplasm] + Hypoxanthine [periplasm] -> H+ [cytosol] + Hypoxanthine [cytosol]
   Genes: k141_55_43 or k141_76_4

182. Hypoxanthine transport (periplasm)
   Hypoxanthine [periplasm] <-> Hypoxanthine [cytosol]
   Genes: k141_100_141 or k141_108_242

183. Isocitrate transport in via proton symport
   H+ [periplasm] + Isocitrate [periplasm] -> H+ [cytosol] + Isocitrate [cytosol]
   Genes: k141_68_245

184. L-idonate transport via proton symport, reversible (periplasm), EC 3.6.3
   H+ [periplasm] + L-Idonate [periplasm] -> H+ [cytosol] + L-Idonate [cytosol]
   Genes: k141_25_123

185. Indole transport via proton symport, irreversible (periplasm)
   H+ [periplasm] + Indole [periplasm] -> H+ [cytosol] + Indole [cytosol]
   Genes: k141_105_32 or (k141_105_32 and k141_25_5) or (k141_105_32 and k141_99_7) or (k141_108_425 and k141_99_8) or (k141_99_7 and k141_99_8) or (k141_108_425 and k141_99_7 and k141_99_8)

186. Indole transport via proton symport, reversible (periplasm)
   H+ [periplasm] + Indole [periplasm] -> H+ [cytosol] + Indole [cytosol]
   Genes: k141_99_104

187. Na+/myo-inositol symporter (periplasm)
   Myo-Inositol [periplasm] + Sodium [periplasm] -> Myo-Inositol [cytosol] + Sodium [cytosol]
   Genes: k141_55_77

188. Isethionate transport via ABC system (periplasm)
   ATP [cytosol] + H2O [cytosol] + Isethionic acid [periplasm] -> ADP [cytosol] + H+ [cytosol] + Isethionic acid [cytosol] + Phosphate [cytosol]
   Genes: k141_105_127 or k141_18_72 or (k141_105_126 and k141_105_127) or (k141_18_72 and k141_18_75) or (k141_105_126 and k141_105_127 and k141_105_128) or (k141_18_72 and k141_18_74 and k141_18_75)

189. L-alanyl-D-glutamate transport in via proton symport (periplasm)
   L-alanine-D-glutamate [periplasm] + H+ [periplasm] -> L-alanine-D-glutamate [cytosol] + H+ [cytosol]
   Genes: k141_100_72 or k141_25_36 or k141_37_335 or k141_50_44

190. L-alanyl-L-glutamate transport in via proton symport (periplasm)
   L-alanine-L-glutamate [periplasm] + H+ [periplasm] -> L-alanine-L-glutamate [cytosol] + H+ [cytosol]
   Genes: k141_100_72 or k141_25_36 or k141_37_335 or k141_50_44

191. Lipoate transport via proton symport (periplasm)
   H+ [periplasm] + Lipoate [periplasm] -> H+ [cytosol] + Lipoate [cytosol]

192. L-Lyxose transport via proton symport (periplasm)
   H+ [periplasm] + L-Lyxose [periplasm] -> H+ [cytosol] + L-Lyxose [cytosol]
   Genes: k141_46_38

193. L-lactate reversible transport via proton symport (periplasm)
   H+ [periplasm] + L-Lactate [periplasm] -> H+ [cytosol] + L-Lactate [cytosol]
   Genes: k141_108_359 or k141_76_90

194. D-Malate transport via proton symport (2 H) (periplasm)
   2 H+ [periplasm] + D-Malate [periplasm] -> 2 H+ [cytosol] + D-Malate [cytosol]
   Genes: k141_76_166

195. Maltohexaose transport via ABC system (periplasm)
   ATP [cytosol] + H2O [cytosol] + Maltohexaose [periplasm] -> ADP [cytosol] + H+ [cytosol] + Maltohexaose [cytosol] + Phosphate [cytosol]
   Genes: k141_100_170 and k141_100_171 and k141_100_172 and k141_100_173

196. Maltopentaose transport via ABC system (periplasm)
   ATP [cytosol] + H2O [cytosol] + Maltopentaose [periplasm] -> ADP [cytosol] + H+ [cytosol] + Maltopentaose [cytosol] + Phosphate [cytosol]
   Genes: k141_100_170 and k141_100_171 and k141_100_172 and k141_100_173

197. Maltotriose transport via ABC system (periplasm), EC 3.6.3
   ATP [cytosol] + H2O [cytosol] + Maltotriose [periplasm] -> ADP [cytosol] + H+ [cytosol] + Maltotriose [cytosol] + Phosphate [cytosol]
   Genes: k141_100_170 and k141_100_171 and k141_100_172 and k141_100_173

198. Maltotetraose transport via ABC system (periplasm), EC 3.6.3
   ATP [cytosol] + H2O [cytosol] + Maltotetraose [periplasm] -> ADP [cytosol] + H+ [cytosol] + Maltotetraose [cytosol] + Phosphate [cytosol]
   Genes: k141_100_170 and k141_100_171 and k141_100_172 and k141_100_173

199. Maltose transport via ABC system (periplasm), EC 3.6.3.19
   ATP [cytosol] + H2O [cytosol] + Maltose [periplasm] -> ADP [cytosol] + H+ [cytosol] + Maltose [cytosol] + Phosphate [cytosol]
   Genes: k141_100_170 and k141_100_171 and k141_100_172 and k141_100_173

200. Malate transport via proton symport (2 H) (periplasm)
   2 H+ [periplasm] + L-Malate [periplasm] -> 2 H+ [cytosol] + L-Malate [cytosol]
   Genes: k141_76_166

201. Malate transport via proton symport (3 H) (periplasm)
   3 H+ [periplasm] + L-Malate [periplasm] -> 3 H+ [cytosol] + L-Malate [cytosol]
   Genes: k141_100_65 or k141_100_80 or k141_67_2

202. Mannose-6-phosphate transport via phosphate antiport (periplasm)
   D-Mannose 6-phosphate [periplasm] + 2 Phosphate [cytosol] -> D-Mannose 6-phosphate [cytosol] + 2 Phosphate [periplasm]
   Genes: k141_55_92

203. Methanol reversible transport via diffusion (periplasm)
   Methanol [periplasm] <-> Methanol [cytosol]
   Genes: none (spontaneous)

204. D-methionine transport via ABC system (periplasm)
   ATP [cytosol] + H2O [cytosol] + D-Methionine [periplasm] -> ADP [cytosol] + H+ [cytosol] + D-Methionine [cytosol] + Phosphate [cytosol]
   Genes: (k141_75_2 and k141_75_3) or (k141_75_2 and k141_75_3 and k141_75_4)

205. 1-O-methyl-Beta-D-glucuronate transport via proton symport (periplasm)
   H+ [periplasm] + 1-O-methyl-Beta-D-glucuronate [periplasm] -> H+ [cytosol] + 1-O-methyl-Beta-D-glucuronate [cytosol]
   Genes: k141_37_354

206. L-methionine S-oxide transport via ABC system (periplasm)
   ATP [cytosol] + H2O [cytosol] + L-Methionine Sulfoxide [periplasm] -> ADP [cytosol] + H+ [cytosol] + L-Methionine Sulfoxide [cytosol] + Phosphate [cytosol]

207. L-methionine R-oxide transport via ABC system (periplasm)
   ATP [cytosol] + H2O [cytosol] + L-methionine-R-sulfoxide [periplasm] -> ADP [cytosol] + H+ [cytosol] + L-methionine-R-sulfoxide [cytosol] + Phosphate [cytosol]

208. Magnesium transport in via proton symport (periplasm)
   H+ [periplasm] + Magnesium [periplasm] -> H+ [cytosol] + Magnesium [cytosol]
   Genes: k141_52_33

209. S-methylmethionine permease (periplasm)
   H+ [periplasm] + S-Methyl-L-methionine [periplasm] -> H+ [cytosol] + S-Methyl-L-methionine [cytosol]
   Genes: k141_68_96

210. Methanesulfonate transport via ABC system (periplasm)
   ATP [cytosol] + H2O [cytosol] + Methanesulfonate [periplasm] -> ADP [cytosol] + H+ [cytosol] + Methanesulfonate [cytosol] + Phosphate [cytosol]
   Genes: k141_105_127 or k141_18_72 or (k141_105_126 and k141_105_127) or (k141_18_72 and k141_18_75) or (k141_105_126 and k141_105_127 and k141_105_128) or (k141_18_72 and k141_18_74 and k141_18_75)

211. Passive diffusion
   M-Xylene [periplasm] <-> M-Xylene [cytosol]

212. Nicotinic acid transport via proton symport  periplasm
   H+ [periplasm] + Nicotinate [periplasm] -> H+ [cytosol] + Nicotinate [cytosol]
   Genes: k141_48_31

213. Ammonia transport out via proton antiport
   H+ [periplasm] + Ammonium [cytosol] -> H+ [cytosol] + Ammonium [periplasm]
   Genes: k141_20_21

214. NMN permease (periplasm)
   NMN [periplasm] -> NMN [cytosol]
   Genes: k141_19_2

215. Nitrate transport via ABC system (periplasm), EC 3.6.3.26
   ATP [cytosol] + H2O [cytosol] + Nitrate [periplasm] -> ADP [cytosol] + H+ [cytosol] + Nitrate [cytosol] + Phosphate [cytosol]
   Genes: k141_18_75 or (k141_105_126 and k141_105_127) or (k141_105_127 and k141_18_74)

216. Nitrate transport in via proton symport (periplasm)
   H+ [periplasm] + Nitrate [periplasm] -> H+ [cytosol] + Nitrate [cytosol]
   Genes: k141_88_28

217. Oxaloacetate transport via proton symport 2 H  periplasm
   2 H+ [periplasm] + Oxaloacetate [periplasm] -> 2 H+ [cytosol] + Oxaloacetate [cytosol]
   Genes: k141_76_166

218. Orotate transport via proton symport (2 H) (periplasm)
   2 H+ [periplasm] + Orotate [periplasm] -> 2 H+ [cytosol] + Orotate [cytosol]
   Genes: k141_76_166

219. Phosphatidate transport via ABC system (n-C12:0, periplasm)
   ATP [cytosol] + H2O [cytosol] + 1,2-didodecanoyl-sn-glycerol 3-phosphate [cytosol] -> ADP [cytosol] + H+ [cytosol] + 1,2-didodecanoyl-sn-glycerol 3-phosphate [periplasm] + Phosphate [cytosol]
   Genes: k141_56_47

220. Phosphatidate transport via ABC system (n-C14:0, periplasm)
   ATP [cytosol] + H2O [cytosol] + 1,2-ditetradecanoyl-sn-glycerol 3-phosphate [cytosol] -> ADP [cytosol] + H+ [cytosol] + 1,2-ditetradecanoyl-sn-glycerol 3-phosphate [periplasm] + Phosphate [cytosol]
   Genes: k141_56_47

221. Phosphatidate transport via ABC system (n-C14:1, periplasm)
   ATP [cytosol] + H2O [cytosol] + 1,2-ditetradec-7-enoyl-sn-glycerol 3-phosphate [cytosol] -> ADP [cytosol] + H+ [cytosol] + 1,2-ditetradec-7-enoyl-sn-glycerol 3-phosphate [periplasm] + Phosphate [cytosol]
   Genes: k141_56_47

222. Phosphatidate transport via ABC system (n-C16:0, periplasm)
   ATP [cytosol] + H2O [cytosol] + 1,2-dihexadecanoyl-sn-glycerol 3-phosphate [cytosol] -> ADP [cytosol] + H+ [cytosol] + 1,2-dihexadecanoyl-sn-glycerol 3-phosphate [periplasm] + Phosphate [cytosol]
   Genes: k141_56_47

223. Phosphatidate transport via ABC system (n-C16:1, periplasm)
   ATP [cytosol] + H2O [cytosol] + 1,2-dihexadec-9-enoyl-sn-glycerol 3-phosphate [cytosol] -> ADP [cytosol] + H+ [cytosol] + 1,2-dihexadec-9-enoyl-sn-glycerol 3-phosphate [periplasm] + Phosphate [cytosol]
   Genes: k141_56_47

224. Phosphatidate transport via ABC system (n-C18:0, periplasm)
   ATP [cytosol] + H2O [cytosol] + 1,2-dioctadecanoyl-sn-glycerol 3-phosphate [cytosol] -> ADP [cytosol] + H+ [cytosol] + 1,2-dioctadecanoyl-sn-glycerol 3-phosphate [periplasm] + Phosphate [cytosol]
   Genes: k141_56_47

225. Phosphatidate transport via ABC system (n-C18:1, periplasm)
   ATP [cytosol] + H2O [cytosol] + 1,2-dioctadec-11-enoyl-sn-glycerol 3-phosphate [cytosol] -> ADP [cytosol] + H+ [cytosol] + 1,2-dioctadec-11-enoyl-sn-glycerol 3-phosphate [periplasm] + Phosphate [cytosol]
   Genes: k141_56_47

226. Phenylacetic acid transport via sodium symport MSF
   Sodium [periplasm] + Phenylacetic acid [periplasm] <-> Sodium [cytosol] + Phenylacetic acid [cytosol]
   Genes: k141_100_138

227. Phosphatidylethanolamine transport via ABC system (n-C12:0, periplasm)
   ATP [cytosol] + H2O [cytosol] + Phosphatidylethanolamine (didodecanoyl, n-C12:0) [cytosol] -> ADP [cytosol] + H+ [cytosol] + Phosphatidylethanolamine (didodecanoyl, n-C12:0) [periplasm] + Phosphate [cytosol]
   Genes: k141_56_47

228. Phosphatidylethanolamine transport via ABC system (n-C14:0, periplasm)
   ATP [cytosol] + H2O [cytosol] + Phosphatidylethanolamine (ditetradecanoyl, n-C14:0) [cytosol] -> ADP [cytosol] + H+ [cytosol] + Phosphatidylethanolamine (ditetradecanoyl, n-C14:0) [periplasm] + Phosphate [cytosol]
   Genes: k141_56_47

229. Phosphatidylethanolamine transport via ABC system (n-C14:1, periplasm)
   ATP [cytosol] + H2O [cytosol] + Phosphatidylethanolamine (ditetradec-7-enoyl, n-C14:1) [cytosol] -> ADP [cytosol] + H+ [cytosol] + Phosphatidylethanolamine (ditetradec-7-enoyl, n-C14:1) [periplasm] + Phosphate [cytosol]
   Genes: k141_56_47

230. Phosphatidylethanolamine transport via ABC system (n-C16:0, periplasm)
   ATP [cytosol] + H2O [cytosol] + Phosphatidylethanolamine (dihexadecanoyl, n-C16:0) [cytosol] -> ADP [cytosol] + H+ [cytosol] + Phosphatidylethanolamine (dihexadecanoyl, n-C16:0) [periplasm] + Phosphate [cytosol]
   Genes: k141_56_47

231. Phosphatidylethanolamine transport via ABC system (n-C16:1, periplasm)
   ATP [cytosol] + H2O [cytosol] + Phosphatidylethanolamine (dihexadec-9enoyl, n-C16:1) [cytosol] -> ADP [cytosol] + H+ [cytosol] + Phosphatidylethanolamine (dihexadec-9enoyl, n-C16:1) [periplasm] + Phosphate [cytosol]
   Genes: k141_56_47

232. Phosphatidylethanolamine transport via ABC system (n-C18:0, periplasm)
   ATP [cytosol] + H2O [cytosol] + Phosphatidylethanolamine (dioctadecanoyl, n-C18:0) [cytosol] -> ADP [cytosol] + H+ [cytosol] + Phosphatidylethanolamine (dioctadecanoyl, n-C18:0) [periplasm] + Phosphate [cytosol]
   Genes: k141_56_47

233. Phosphatidylethanolamine transport via ABC system (n-C18:1, periplasm)
   ATP [cytosol] + H2O [cytosol] + Phosphatidylethanolamine (dioctadec-11-enoyl, n-C18:1) [cytosol] -> ADP [cytosol] + H+ [cytosol] + Phosphatidylethanolamine (dioctadec-11-enoyl, n-C18:1) [periplasm] + Phosphate [cytosol]
   Genes: k141_56_47

234. Phosphoenolpyruvate phosphate antiporter periplasm
   Phosphoenolpyruvate [periplasm] + Phosphate [cytosol] -> Phosphoenolpyruvate [cytosol] + Phosphate [periplasm]
   Genes: k141_68_9

235. N-Acetyl-D-glucosamine transport via PEP:Pyr PTS  (periplasm)
   N-Acetyl-D-glucosamine [periplasm] + Phosphoenolpyruvate [cytosol] -> N-Acetyl-D-glucosamine 6-phosphate [cytosol] + Pyruvate [cytosol]
   Genes: (k141_50_64 and k141_64_141) or (k141_102_75 and k141_64_141 and k141_64_143) or (k141_50_64 and k141_64_141 and k141_64_142) or (k141_102_75 and k141_64_141 and k141_64_142 and k141_64_143)

236. N-acetyl-D-mannosamine transport via PTS  (periplasm)
   N-Acetyl-D-mannosamine [periplasm] + Phosphoenolpyruvate [cytosol] -> N-Acetyl-D-mannosamine 6-phosphate [cytosol] + Pyruvate [cytosol]
   Genes: (k141_37_152 and k141_37_153 and k141_37_154 and k141_64_141) or (k141_37_152 and k141_37_153 and k141_37_154 and k141_64_141 and k141_64_142)

237. N-acetylmuramate transport via PEP:Pyr PTS (periplasm)
   N-Acetylmuramate [periplasm] + Phosphoenolpyruvate [cytosol] -> N-acetylmuramate 6-phosphate [cytosol] + Pyruvate [cytosol]
   Genes: (k141_64_141 and k141_64_142 and k141_64_143) or (k141_64_141 and k141_64_142 and k141_64_143 and k141_64_154)

238. Arbutin transport via PEP:Pyr PTS (periplasm)
   Arbutin [periplasm] + Phosphoenolpyruvate [cytosol] -> Arbutin 6-phosphate [cytosol] + Pyruvate [cytosol]
   Genes: (k141_108_57 and k141_64_141 and k141_64_142) or (k141_108_58 and k141_64_141 and k141_64_142)

239. L-ascorbate transport via PEP:Pyr PTS (periplasm)
   L-Ascorbate [periplasm] + Phosphoenolpyruvate [cytosol] -> L-ascorbate-6-phosphate [cytosol] + Pyruvate [cytosol]
   Genes: (k141_100_11 and k141_100_12 and k141_64_141 and k141_64_142) or (k141_100_11 and k141_100_12 and k141_100_13 and k141_64_141 and k141_64_142)

240. Cellobiose transport via PEPPyr PTS
   Cellobiose [extracellular space] + Phosphoenolpyruvate [cytosol] -> 6-Phospho-beta-D-glucosyl-(1,4)-D-glucose [cytosol] + Pyruvate [cytosol]
   Genes: k141_64_142 or (k141_37_233 and k141_64_142) or (k141_108_57 and k141_64_141 and k141_64_142) or (k141_37_232 and k141_37_233 and k141_64_142) or (k141_37_232 and k141_37_234 and k141_64_142) or (k141_37_232 and k141_37_233 and k141_37_234 and k141_64_142) or (k141_37_232 and k141_37_233 and k141_37_234 and k141_64_141 and k141_64_142)

241. Chitobiose transport via PEP:Pyr PTS (periplasm)
   N,N'-diacetylchitobiose [periplasm] + Phosphoenolpyruvate [cytosol] -> Diacetylchitobiose-6-phosphate [cytosol] + Pyruvate [cytosol]
   Genes: k141_64_142 or (k141_37_232 and k141_37_233 and k141_37_234 and k141_64_141 and k141_64_142)

242. Fructose transport via PEP:Pyr PTS (f6p generating) (periplasm)
   D-Fructose [periplasm] + Phosphoenolpyruvate [cytosol] -> D-Fructose 6-phosphate [cytosol] + Pyruvate [cytosol]
   Genes: (k141_37_152 and k141_37_153 and k141_37_154 and k141_64_141) or (k141_37_152 and k141_37_153 and k141_37_154 and k141_64_141 and k141_64_142)

243. D-fructose transport via PEP:Pyr PTS (periplasm)
   D-Fructose [periplasm] + Phosphoenolpyruvate [cytosol] -> D-Fructose 1-phosphate [cytosol] + Pyruvate [cytosol]
   Genes: (k141_64_142 and k141_68_85) or (k141_64_141 and k141_68_83 and k141_68_85) or (k141_64_141 and k141_64_142 and k141_68_83 and k141_68_85)

244. Galactitol transport via PEP:Pyr PTS (periplasm)
   Galactitol [periplasm] + Phosphoenolpyruvate [cytosol] -> Galactitol 1-phosphate [cytosol] + Pyruvate [cytosol]
   Genes: (k141_64_141 and k141_64_142 and k141_68_160 and k141_68_161) or (k141_64_141 and k141_64_142 and k141_68_160 and k141_68_161 and k141_68_162)

245. D-glucosamine transport via PEP:Pyr PTS (periplasm)
   D-Glucosamine [periplasm] + Phosphoenolpyruvate [cytosol] -> D-Glucosamine 6-phosphate [cytosol] + Pyruvate [cytosol]
   Genes: (k141_37_152 and k141_37_153 and k141_37_154 and k141_64_141) or (k141_37_152 and k141_37_153 and k141_37_154 and k141_64_141 and k141_64_142)

246. D-glucose transport via PEP:Pyr PTS (periplasm)
   D-Glucose [periplasm] + Phosphoenolpyruvate [cytosol] -> D-Glucose 6-phosphate [cytosol] + Pyruvate [cytosol]
   Genes: (k141_64_141 and k141_64_143) or (k141_102_75 and k141_64_141 and k141_64_143) or (k141_64_141 and k141_64_142 and k141_64_143) or (k141_102_75 and k141_64_141 and k141_64_142 and k141_64_143) or (k141_37_152 and k141_37_153 and k141_37_154 and k141_64_141) or (k141_37_349 and k141_64_141 and k141_64_142 and k141_64_143) or (k141_37_152 and k141_37_153 and k141_37_154 and k141_64_141 and k141_64_142)

247. Maltose transport via PEP:Pyr PTS (periplasm)
   Maltose [periplasm] + Phosphoenolpyruvate [cytosol] -> Maltose 6'-phosphate [cytosol] + Pyruvate [cytosol]
   Genes: (k141_64_141 and k141_64_143) or (k141_64_141 and k141_64_142 and k141_64_143) or (k141_37_349 and k141_64_141 and k141_64_142 and k141_64_143)

248. 2-O-alpha-mannosyl-D-glycerate transport via PEP:Pyr PTS (periplasm)
   2(alpha-D-Mannosyl)-D-glycerate [periplasm] + Phosphoenolpyruvate [cytosol] -> 2(alpha-D-Mannosyl-6-phosphate)-D-glycerate [cytosol] + Pyruvate [cytosol]
   Genes: k141_64_141 and k141_64_142 and k141_68_85

249. D-mannose transport via PEP:Pyr PTS (periplasm)
   D-Mannose [periplasm] + Phosphoenolpyruvate [cytosol] -> D-Mannose 6-phosphate [cytosol] + Pyruvate [cytosol]
   Genes: (k141_37_152 and k141_37_153 and k141_37_154 and k141_64_141) or (k141_37_152 and k141_37_153 and k141_37_154 and k141_64_141 and k141_64_142)

250. Mannitol transport via PEP:Pyr PTS (periplasm)
   D-Mannitol [periplasm] + Phosphoenolpyruvate [cytosol] -> D-Mannitol 1-phosphate [cytosol] + Pyruvate [cytosol]
   Genes: (k141_64_141 and k141_76_97) or (k141_64_141 and k141_64_142 and k141_76_97) or (k141_108_297 and k141_108_298 and k141_64_141 and k141_64_142) or (k141_108_44 and k141_108_45 and k141_108_46 and k141_64_141 and k141_64_142)

251. D-sorbitol transport via PEP:Pyr PTS (periplasm)
   Phosphoenolpyruvate [cytosol] + D-Sorbitol [periplasm] -> Pyruvate [cytosol] + D-Sorbitol 6-phosphate [cytosol]
   Genes: k141_108_44 and k141_108_45 and k141_108_46 and k141_64_141 and k141_64_142

252. Sucrose transport via PEP:Pyr  (periplasm)
   Phosphoenolpyruvate [cytosol] + Sucrose [periplasm] -> Pyruvate [cytosol] + Sucrose 6-phosphate [cytosol]
   Genes: k141_48_140 or (k141_64_141 and k141_64_142 and k141_64_143) or (k141_64_141 and k141_64_142 and k141_64_143 and k141_64_154)

253. D Tagatose transport via PEPPyr PTS periplasm
   Phosphoenolpyruvate [cytosol] + D-Tagatose [periplasm] -> Pyruvate [cytosol] + D-Tagatose-1-phosphate [cytosol]
   Genes: k141_64_142 and k141_68_83 and k141_68_85

254. Trehalose transport via PEP:Pyr PTS (periplasm), EC 2.7.1.69
   Phosphoenolpyruvate [cytosol] + Trehalose [periplasm] -> Pyruvate [cytosol] + Alpha,alpha'-Trehalose 6-phosphate [cytosol]
   Genes: k141_55_74 or (k141_48_140 and k141_64_141 and k141_64_143) or (k141_64_141 and k141_64_142 and k141_64_143) or (k141_48_140 and k141_64_141 and k141_64_142 and k141_64_143)

255. Phosphatidylglycerol transport via ABC system (n-C12:0, periplasm)
   ATP [cytosol] + H2O [cytosol] + Phosphatidylglycerol (didodecanoyl, n-C12:0) [cytosol] -> ADP [cytosol] + H+ [cytosol] + Phosphatidylglycerol (didodecanoyl, n-C12:0) [periplasm] + Phosphate [cytosol]
   Genes: k141_56_47

256. Phosphatidylglycerol transport via ABC system (n-C14:0, periplasm)
   ATP [cytosol] + H2O [cytosol] + Phosphatidylglycerol (ditetradecanoyl, n-C14:0) [cytosol] -> ADP [cytosol] + H+ [cytosol] + Phosphatidylglycerol (ditetradecanoyl, n-C14:0) [periplasm] + Phosphate [cytosol]
   Genes: k141_56_47

257. Phosphatidylglycerol transport via ABC system (n-C14:1, periplasm)
   ATP [cytosol] + H2O [cytosol] + Phosphatidylglycerol (ditetradec-7-enoyl, n-C14:1) [cytosol] -> ADP [cytosol] + H+ [cytosol] + Phosphatidylglycerol (ditetradec-7-enoyl, n-C14:1) [periplasm] + Phosphate [cytosol]
   Genes: k141_56_47

258. Phosphatidylglycerol transport via ABC system (n-C16:0, periplasm)
   ATP [cytosol] + H2O [cytosol] + Phosphatidylglycerol (dihexadecanoyl, n-C16:0) [cytosol] -> ADP [cytosol] + H+ [cytosol] + Phosphatidylglycerol (dihexadecanoyl, n-C16:0) [periplasm] + Phosphate [cytosol]
   Genes: k141_56_47

259. Phosphatidylglycerol transport via ABC system (n-C16:1, periplasm)
   ATP [cytosol] + H2O [cytosol] + Phosphatidylglycerol (dihexadec-9-enoyl, n-C16:1) [cytosol] -> ADP [cytosol] + H+ [cytosol] + Phosphatidylglycerol (dihexadec-9-enoyl, n-C16:1) [periplasm] + Phosphate [cytosol]
   Genes: k141_56_47

260. Phosphatidylglycerol transport via ABC system (n-C18:0, periplasm)
   ATP [cytosol] + H2O [cytosol] + Phosphatidylglycerol (dioctadecanoyl, n-C18:0) [cytosol] -> ADP [cytosol] + H+ [cytosol] + Phosphatidylglycerol (dioctadecanoyl, n-C18:0) [periplasm] + Phosphate [cytosol]
   Genes: k141_56_47

261. Phosphatidylglycerol transport via ABC system (n-C18:1, periplasm)
   ATP [cytosol] + H2O [cytosol] + Phosphatidylglycerol (dioctadec-11-enoyl, n-C18:1) [cytosol] -> ADP [cytosol] + H+ [cytosol] + Phosphatidylglycerol (dioctadec-11-enoyl, n-C18:1) [periplasm] + Phosphate [cytosol]
   Genes: k141_56_47

262. Phosphatidylglycerophosphate transport via ABC system (n-C12:0, periplasm)
   ATP [cytosol] + H2O [cytosol] + Phosphatidylglycerophosphate (didodecanoyl, n-C12:0) [cytosol] -> ADP [cytosol] + H+ [cytosol] + Phosphatidylglycerophosphate (didodecanoyl, n-C12:0) [periplasm] + Phosphate [cytosol]
   Genes: k141_56_47

263. Phosphatidylglycerophosphate transport via ABC system (n-C14:0, periplasm)
   ATP [cytosol] + H2O [cytosol] + Phosphatidylglycerophosphate (ditetradecanoyl, n-C14:0) [cytosol] -> ADP [cytosol] + H+ [cytosol] + Phosphatidylglycerophosphate (ditetradecanoyl, n-C14:0) [periplasm] + Phosphate [cytosol]
   Genes: k141_56_47